Glycerolipid metabolism in an organism or community that the file does not name
Subsystem of model_aferrooxidans_tese (ruirnunes/MicrobialCommunity), a genome-scale metabolic model of an organism or community that the file does not name. It holds 13 reactions and 9 genes.

1. ATP + Glycerol <=> ADP + sn-Glycerol 3-phosphate (R00847__cytop), EC 2.7.1.30
   ATP + Glycerol <-> ADP + sn-Glycerol 3-phosphate  (cytoplasmic)
   Genes: Afer_1472 or Afer_0876

2. Acyl phosphate + sn-Glycerol 3-phosphate => 1-Acyl-sn-glycerol 3-phosphate + Orthophosphate (R12241__cytop), EC 2.3.1.275
   Acyl phosphate + sn-Glycerol 3-phosphate -> Orthophosphate + 1-Acyl-sn-glycerol 3-phosphate  (cytoplasmic)
   Genes: Afer_0883

3. 1-Acyl-sn-glycerol 3-phosphate + Acyl-CoA => Phosphatidate + CoA (R02241__cytop), EC 2.3.1.51
   Acyl-CoA + 1-Acyl-sn-glycerol 3-phosphate -> Phosphatidate + CoA  (cytoplasmic)
   Genes: Afer_1429

4. Phosphatidate + H2O => 1,2-Diacyl-sn-glycerol + Orthophosphate (R02239__cytop), EC 3.1.3.81, 3.1.3.4
   Phosphatidate + H2O -> 1,2-Diacyl-sn-glycerol + Orthophosphate  (cytoplasmic)

5. UDP-glucose + 1,2-Diacyl-sn-glycerol => UDP + 3-D-Glucosyl-1,2-diacylglycerol (R02689__cytop), EC 2.4.1.336, 2.4.1.315
   1,2-Diacyl-sn-glycerol + UDP-glucose -> UDP + 3-D-Glucosyl-1,2-diacylglycerol  (cytoplasmic)
   Genes: Afer_0830

6. 3-D-Glucosyl-1,2-diacylglycerol + UDP-glucose => Diglucosyldiacylglycerol + UDP (R04377__cytop), EC 2.4.1.315
   3-D-Glucosyl-1,2-diacylglycerol + UDP-glucose -> UDP + Diglucosyldiacylglycerol  (cytoplasmic)
   Genes: Afer_0830

7. Phosphatidylglycerol + Diglucosyldiacylglycerol <=> 1,2-Diacyl-sn-glycerol + Glycerophosphoglycoglycerolipid (R05081__cytop)
   Phosphatidylglycerol + Diglucosyldiacylglycerol <-> 1,2-Diacyl-sn-glycerol + Glycerophosphoglycoglycerolipid  (cytoplasmic)

8. Glycerophosphoglycoglycerolipid <=> Lipoteichoic acid (R10863__cytop)
   Glycerophosphoglycoglycerolipid <-> Lipoteichoic acid  (cytoplasmic)

9. Acyl-[acyl-carrier protein] + Orthophosphate <=> Acyl phosphate + Acyl-carrier protein (R12240__cytop), EC 1.14.99.1
   Orthophosphate + Acyl-[acyl-carrier protein] <-> Acyl phosphate + Acyl-carrier protein  (cytoplasmic)

10. UTP + D-Glucose 1-phosphate <=> Diphosphate + UDP-glucose (R00289__cytop), EC 2.7.7.64, 2.7.7.9
   D-Glucose 1-phosphate + UTP <-> Diphosphate + UDP-glucose  (cytoplasmic)
   Genes: Afer_0487

11. ATP + Glycerone => ADP + Glycerone phosphate (R01011__cytop), EC 2.7.1.29
   Glycerone + ATP -> ADP + Glycerone phosphate  (cytoplasmic)
   Genes: Afer_0877

12. D-Glyceraldehyde + NAD+ + H2O <=> D-Glycerate + NADH + H+ (R01752__cytop), EC 1.2.1.3
   D-Glyceraldehyde + NAD+ + H2O <-> NADH + D-Glycerate + H+  (cytoplasmic)
   Genes: Afer_0265

13. ATP + D-Glycerate => ADP + 3-Phospho-D-glycerate (R01514__cytop), EC 2.7.1.31
   ATP + D-Glycerate -> ADP + 3-Phospho-D-glycerate  (cytoplasmic)
   Genes: Afer_0572

Genes: Afer_0830, Afer_0883, Afer_1472, Afer_0876, Afer_1429, Afer_0572, Afer_0487, Afer_0877, Afer_0265